CoA synthesis in Bacteroides sp. 3_1_19
Subsystem of AGORA 1.03 Bacteroides sp. 3_1_19, a genome-scale metabolic model of Bacteroides sp. 3_1_19. It holds 10 reactions and 9 genes.

- apoprotein + CoA -> acyl carrier protein + H+ + adenosine 3,5-bismonophosphate(4-) in the cytosol. acyl-carrier protein synthase (EC 2.7.8.7), no gene assigned.
- 3-methyl-2-oxobutanoate + H2O + 5,10-Methylenetetrahydrofolate -> 2-Dehydropantoate + 5,6,7,8-Tetrahydrofolate in the cytosol. 3-methyl-2-oxobutanoate hydroxymethyltransferase (EC 2.1.2.11), encoded by 469592.4.peg.1614.
- 2-Dehydropantoate + H+ + NADPH <-> NADP+ + (R)-Pantoate in the cytosol. 2 dehydropantoate 2 reductase, encoded by 469592.4.peg.1229 or 469592.4.peg.2217.
- beta-alanine + ATP + (R)-Pantoate -> AMP + H+ + (R)-Pantothenate + Diphosphate in the cytosol. pantothenate synthase (EC 6.3.2.1), encoded by 469592.4.peg.3494.
- ATP + (R)-Pantothenate -> D-4-Phosphopantothenate + ADP + H+ in the cytosol. Pantothenate Kinase (EC 2.7.1.33), encoded by 469592.4.peg.2051 or 469592.4.peg.3461.
- D-4-Phosphopantothenate + ATP + L-cysteine -> N-((R)-4-Phosphopantothenoyl)-L-cysteine + AMP + H+ + Diphosphate in the cytosol. Phosphopantothenate-Cysteine Ligase (EC 6.3.2, 6.3.2.5), encoded by 469592.4.peg.1504.
- N-((R)-4-Phosphopantothenoyl)-L-cysteine + H+ -> CO2 + Pantetheine 4-phosphate in the cytosol. Phosphopantothenoylcysteine Decarboxylase (EC 4.1.1.36), encoded by 469592.4.peg.1504.
- ATP + H+ + Pantetheine 4-phosphate -> Dephospho-CoA + Diphosphate in the cytosol. Phosphopantetheine Adenylyltransferase (Ec 2.7.7.3), encoded by 469592.4.peg.216.
- ATP + Dephospho-CoA -> ADP + CoA + H+ in the cytosol. Dephospho Coenzyme A Kinase (EC 2.7.1.24), encoded by 469592.4.peg.2443.
- D-4-Phosphopantothenate + CTP + L-cysteine -> N-((R)-4-Phosphopantothenoyl)-L-cysteine + CMP + H+ + Diphosphate in the cytosol. (R)-4-Phosphopantothenate:L-Cysteine Ligase Ec:6.3.2.5, encoded by 469592.4.peg.1504.

Genes: 469592.4.peg.2443, 469592.4.peg.1229, 469592.4.peg.2217, 469592.4.peg.1614, 469592.4.peg.3494, 469592.4.peg.2051, 469592.4.peg.3461, 469592.4.peg.1504, 469592.4.peg.216